Purine catabolism in Salmonella enterica subsp enterica serovar Agona str 32 A 00
Subsystem of AGORA2 Salmonella enterica subsp enterica serovar Agona str 32 A 00, a genome-scale metabolic model of Salmonella enterica subsp enterica serovar Agona str 32 A 00, version 2.01. It holds 17 reactions and 23 genes.

- 5-amino-1-(5-phospho-D-ribosyl)imidazole-4-carboxylate + H+ -> 5-amino-1-(5-phospho-D-ribosyl)imidazole + CO2 in the cytosol. 5aizc decarboxylase (EC 4.1.1.21), encoded by (SA32_RS13355 and SA32_RS13350) or SA32_RS13355 or SA32_RS13350.
- 5-Hydroxyisourate + H2O <-> 5-Hydroxy-2-oxo-4-ureido-2,5-dihydro-1H-imidazole-5-carboxylate + H+ in the cytosol. 5-Hydroxyisourate amidohydrolase, encoded by WP_000126601.1 or SA32_RS15940 or WP_000459942.1.
- Adenosine + H2O + H+ -> Inosine + Ammonium in the cytosol. Adenosine Deaminase (EC 3.5.4.4), encoded by WP_000565565.1 or SA32_RS19240.
- Inosine + phosphate <-> Hypoxanthine + alpha-D-Ribose 1-phosphate in the cytosol. Purine-Nucleoside Phosphorylase (Inosine) (EC 2.4.2.1, 2.4.2.15), encoded by SA32_RS26205 or SA32_RS27180 or (WP_001119748.1 or WP_000224864.1).
- Deoxyinosine + phosphate <-> 2-Deoxy-D-ribose 1-phosphate + Hypoxanthine in the cytosol. Purine-Nucleoside Phosphorylase (Deoxyinosine) (EC 2.4.2.1, 2.4.2.4), encoded by SA32_RS26205 or SA32_RS27180 or (WP_001119748.1 or WP_000224864.1).
- 2-deoxyadenosine + phosphate <-> 2-Deoxy-D-ribose 1-phosphate + Adenine in the cytosol. Purine-Nucleoside Phosphorylase (Deoxyadenosine) (EC 2.4.2.1), encoded by SA32_RS26205 or SA32_RS27180 or (WP_000224864.1 or WP_001119748.1).
- Deoxyguanosine + phosphate <-> 2-Deoxy-D-ribose 1-phosphate + Guanine in the cytosol. Purine-Nucleoside Phosphorylase (Deoxyguanosine) (EC 2.4.2.1, 2.4.2.4), encoded by SA32_RS26205 or SA32_RS27180 or (WP_001119748.1 or WP_000224864.1).
- Guanine + H2O + H+ -> Ammonium + Xanthine in the cytosol. Guanine Deaminase (EC 3.5.4.3), encoded by SA32_RS19240 or WP_000565565.1.
- Diphosphate + Xanthosine 5-phosphate <-> 5-Phospho-alpha-D-ribose 1-diphosphate + Xanthine in the cytosol. Xanthine phosphoribosyltransferase, reversible (EC 2.4.2.22, 2.4.2.8), encoded by SA32_RS26370 or SA32_RS08465 or WP_001292018.1.
- Guanosine + phosphate <-> Guanine + alpha-D-Ribose 1-phosphate in the cytosol. Purine-Nucleoside Phosphorylase (Guanosine) (EC 2.4.2.1, 2.4.2.15), encoded by SA32_RS26205 or SA32_RS27180 or (WP_001119748.1 or WP_000224864.1).
- Nebularine + phosphate <-> Purine + alpha-D-Ribose 1-phosphate in the cytosol. Purine nucleoside:orthophosphate ribosyltransferase, encoded by WP_000224864.1 or WP_001119748.1.
- Adenosine + H2O -> Adenine + D-ribose in the cytosol. adenosine hydrolase (EC 3.2.2.8), encoded by SA32_RS25815.
- Allantoin + H2O -> allantoate + H+ in the cytosol. allantoinase (EC 3.5.2.5), encoded by SA32_RS13405.
- allantoate + H2O <-> (-)-Ureidoglycolate + Urea in the cytosol. Allantoate amidinohydrolase (EC 3.5.3.4), encoded by WP_024140509.1.
- NAD+ + (-)-Ureidoglycolate -> H+ + NADH + Oxalureate in the cytosol. ureidoglycolate dehydrogenase (EC 1.1.1.154), encoded by (WP_000104231.1 or SA32_RS13380 or WP_000703929.1) or (WP_000104231.1 or WP_000703929.1 or SA32_RS13380).
- NADP+ + (-)-Ureidoglycolate <-> H+ + NADPH + Oxalureate in the cytosol. (S)-urdglyc[c]:nad[c]P+ oxidoreductase (EC 1.1.1.154), encoded by (WP_000104231.1 or WP_000703929.1 or SA32_RS13380) or (SA32_RS13380 or WP_000703929.1 or WP_000104231.1).
- H2O + IMP -> Inosine + phosphate in the cytosol. 5-Nucleotidase (IMP) (EC 3.1.3.5, 3.1.3.99), encoded by SA32_RS25900 or SA32_RS13545 or SA32_RS18530.